prolinebiosynthesisI, prolinebiosynthesisIII, prolinebiosynthesisII(fromarginine), argininedegradationVI(arginase2pathway) in an organism or community that the file does not name
Subsystem of PlantCoreMetabolism v1.3.0 (NAMlab/PlantEd), a genome-scale metabolic model of an organism or community that the file does not name. It holds 3 reactions.

- H+ + NADPH + L-DELTA1-PYRROLINE-5-CARBOXYLATE_c => NADP + PRO in the cytoplasm. PYRROLINECARBREDUCT-RXN:Pyrroline-5-carboxylate reductase (EC 1.5.1.2), no gene assigned.
- L-DELTA1-PYRROLINE-5-CARBOXYLATE_c + H+ + NADPH => NADP + PRO in the cytoplasm. PYRROLINECARBREDUCT-RXN:Pyrroline-5-carboxylate reductase (EC 1.5.1.2), no gene assigned.
- L-DELTA1-PYRROLINE-5-CARBOXYLATE_c + H+ + NADPH => NADP + PRO in the cytoplasm. PYRROLINECARBREDUCT-RXN:Pyrroline-5-carboxylate reductase (EC 1.5.1.2), no gene assigned.